Magnetospirillum_magneticum_AMB-1_SEED_model (yw595/SEED): Reactions with no subsystem (part 4 of 4)
Organism: Paramagnetospirillum magneticum
562 reactions and 355 genes.

- 24 UDP-N-acetylglucosamine + Anteisopentadecanoyllipoteichoic acid (n=24), linked, unsubstituted <-> 24 UDP + Anteisopentadecanoyllipoteichoic acid (n=24), linked, N-acetyl-D-glucosamine in the cytosol. anteisopentadecanoyl-lipoteichoic acid synthesis (n=24), linked, N-acetylglucosamine substituted (EC 2.7.8.-), encoded by peg.954.
- H2O [cytosol] + ATP [cytosol] + gly-glu-L [extracellular] -> ADP [cytosol] + Phosphate [cytosol] + H+ [cytosol] + gly-glu-L [cytosol]. Dipeptide transport via ABC system (gly-glu), encoded by (peg.1736 and peg.1737) or (peg.3942 and peg.3943).
- H2O [cytosol] + ATP [cytosol] + Spermidine [extracellular] -> ADP [cytosol] + Phosphate [cytosol] + H+ [cytosol] + Spermidine [cytosol]. Spermidine-ABC transport (EC 3.6.3.31), encoded by peg.2319 and peg.2320 and peg.2321 and peg.2322.
- (S)-3-Hydroxyhexadecanoyl-CoA <-> H2O + (2E)-Hexadecenoyl-CoA in the cytosol. (S)-3-Hydroxyhexadecanoyl-CoA hydro-lyase (EC 4.2.1.17), encoded by (peg.1172) or (peg.1874 and peg.1875) or (peg.1969) or (peg.2288 and peg.2290) or (peg.2672) or (peg.3713) or (peg.599) or (peg.797).
- NADH + H+ + (2E)-Hexadecenoyl-CoA -> NAD + Palmitoyl-CoA in the cytosol. acyl-CoA dehydrogenase (hexadecanoyl-CoA) (EC 1.3.99.3), encoded by (peg.2298) or (peg.3241) or (peg.635).
- H2O [cytosol] + ATP [cytosol] + Gly-Leu [extracellular] -> ADP [cytosol] + Phosphate [cytosol] + Gly-Leu [cytosol]. Gly-Leu ABC transporters (EC 3.A.1.5.-), encoded by (peg.1736 and peg.1737) or (peg.3942 and peg.3943).
- NAD + (R)-3-Hydroxybutanoate <-> NADH + H+ + Acetoacetate in the cytosol. (R)-3-Hydroxybutanoate:NAD+ oxidoreductase (EC 1.1.1.30), encoded by (peg.2286) or (peg.2373).
- H2O [cytosol] + ATP [cytosol] + L-Aspartate [extracellular] -> ADP [cytosol] + Phosphate [cytosol] + L-Aspartate [cytosol] + H+ [cytosol]. L-Aspartate-ABC transport (EC 3.6.3.21), encoded by peg.3383.
- H2O + 3 H+ + Allophanate -> 2 CO2 + 2 NH3 in the cytosol. Urea-1-carboxylate amidohydrolase (EC 3.5.1.54), encoded by peg.2678.
- NAD + TTP <-> NADP + dTDP in the cytosol. NAD kinase (dTTP) (EC 2.7.1.23), encoded by peg.160.
- dTDP-rhamnose + kdo-phospho-heptosyl-phospho-heptosyl-heptosyl-kdo2-lipidA <-> dTDP + inner core oligosaccharide lipid A in the cytosol. rhamnosyltransferase I (LPS core biosynthesis), encoded by INITIALGAPFILLING.
- UDP-glucose + inner core oligosaccharide lipid A <-> UDP + glucosyl-inner core oligosaccharide lipid A in the cytosol. glucosyltransferase I (LPS core synthesis) (EC 2.4.1.-), encoded by INITIALGAPFILLING.
- UDP-glucose + glucosyl-inner core oligosaccharide lipid A <-> UDP + galactosyl-glucosyl-inner core oligosaccharide lipid A in the cytosol. galactosyltransferase I (LPS core synthesis) (EC 2.4.1.-), encoded by INITIALGAPFILLING.
- UDP-glucose + galactosyl-glucosyl-inner core oligosaccharide lipid A <-> UDP + glucosyl-galactosyl-glucosyl-inner core oligosaccharide lipid A in the cytosol. glucosyltransferase II (LPS core synthesis) (EC 2.4.1.-), encoded by INITIALGAPFILLING.
- UDP-glucose + glucosyl-galactosyl-glucosyl-inner core oligosaccharide lipid A <-> UDP + glucosyl-glucosyl-galactosyl-glucosyl-inner core oligosaccharide lipid A in the cytosol. glucosyltransferase III (LPS core synthesis) (EC 2.4.1.-), encoded by INITIALGAPFILLING.
- ADP-L-glycero-D-manno-heptose + glucosyl-glucosyl-galactosyl-glucosyl-inner core oligosaccharide lipid A <-> ADP + core oligosaccharide lipid A in the cytosol. heptosyltransferase IV (LPS core synthesis) (EC 2.4.1.56), encoded by INITIALGAPFILLING.
- FAD + Butyryl-CoA <-> Crotonyl-CoA + FADH2 in the cytosol. Butanoyl-CoA:oxygen 2-oxidoreductase (EC 1.3.3.6), encoded by peg.635.
- H2O [cytosol] + ATP [cytosol] + Molybdate [extracellular] -> ADP [cytosol] + Phosphate [cytosol] + H+ [cytosol] + Molybdate [cytosol]. molybdate transport via ABC system (EC 3.6.3.29, 3.A.1.8.-), encoded by (peg.2636 and peg.3047 and peg.3048) or (peg.3047 and peg.3048).
- H2O [cytosol] + ATP [cytosol] + Pb [cytosol] -> ADP [cytosol] + Phosphate [cytosol] + H+ [cytosol] + Pb [extracellular]. Lead (Pb+2) ABC transporter, encoded by (peg.1584) or (peg.2597) or (peg.914).
- H2O2 + 2 GSH -> 2 H2O + Oxidized glutathione in the cytosol. Glutathione:hydrogen-peroxide oxidoreductase (EC 1.11.1.9), encoded by peg.3266.
- NADP + 2 GSH <-> NADPH + H+ + Oxidized glutathione in the cytosol. glutathione:NADP+ oxidoreductase (EC 1.8.1.7), encoded by peg.1482.
- Co2+ [extracellular] -> Co2+ [cytosol]. cobalt transport in/out via permease (no H+), encoded by (peg.3464) or (peg.972).
- H2O [cytosol] + ATP [cytosol] + Sulfoacetate [extracellular] -> ADP [cytosol] + Phosphate [cytosol] + H+ [cytosol] + Sulfoacetate [cytosol]. sulfoacetate transport via ABC system, encoded by (peg.1181 and peg.1631) or (peg.1181 and peg.1637) or (peg.1631 and peg.1640 and peg.1641) or (peg.1637 and peg.1640 and peg.1641).
- NAD + (S)-3-Hydroxyhexadecanoyl-CoA <-> NADH + H+ + 3-Oxopalmitoyl-CoA in the cytosol. (S)-3-Hydroxyhexadecanoyl-CoA:NAD+ oxidoreductase (EC 1.1.1.35), encoded by (peg.2295) or (peg.2672).
- H2O [cytosol] + ATP [cytosol] + ala-L-asp-L [extracellular] -> ADP [cytosol] + Phosphate [cytosol] + H+ [cytosol] + ala-L-asp-L [cytosol]. Dipeptide transport via ABC system (ala-asp) (EC 3.6.3.23, 3.A.1.5.-), encoded by (peg.1736 and peg.1737) or (peg.3942 and peg.3943).
- H+ + Tartrate -> CO2 + Glycerate in the cytosol. (R,R)-Tartrate carboxy-lyase (EC 4.1.1.73), encoded by peg.2849.
- 24 UDP-N-acetylglucosamine + Isohexadecanoyllipoteichoic acid (n=24), linked, unsubstituted <-> 24 UDP + Isohexadecanoyllipoteichoic acid (n=24), linked, N-acetyl-D-glucosamine in the cytosol. isohexadecanoyl-lipoteichoic acid synthesis (n=24), linked, N-acetylglucosamine substituted (EC 2.7.8.-), encoded by peg.954.
- NAD + Dihydrolipolprotein <-> NADH + H+ + Lipoylprotein in the cytosol. dihydrolipoylprotein:NAD+ oxidoreductase (EC 1.8.1.4), encoded by peg.721 and peg.722 and peg.723.
- 24 UDP-N-acetylglucosamine + Stearoyllipoteichoic acid (n=24), linked, unsubstituted <-> 24 UDP + Stearoyllipoteichoic acid (n=24), linked, N-acetyl-D-glucosamine in the cytosol. stearoyl-lipoteichoic acid synthesis (n=24), linked, N-acetylglucosamine substituted (EC 2.7.8.-), encoded by peg.954.
- ATP + CoA + H+ + fa6 -> PPi + AMP + fa6coa in the cytosol. FACOAL160(ISO) (EC 6.2.1.3), encoded by (peg.2299) or (peg.2512) or (peg.2654) or (peg.3226) or (peg.3231).
- H+ [extracellular] + K+ [cytosol] <-> H+ [cytosol] + K+ [extracellular]. potassium transport out via proton antiport (EC 2.A.37.-.-), encoded by peg.2091.
- NAD + (S)-Hydroxyoctanoyl-CoA <-> NADH + H+ + 3-Oxooctanoyl-CoA in the cytosol. (S)-Hydroxyoctanoyl-CoA:NAD+ oxidoreductase (EC 1.1.1.35), encoded by (peg.2295) or (peg.2672).
- ATP + CoA + H+ + fa4 -> PPi + AMP + fa4coa in the cytosol. FACOAL150(anteiso) (EC 6.2.1.3), encoded by (peg.2299) or (peg.2512) or (peg.2654) or (peg.3226) or (peg.3231).
- NAD + (3S)-3-Hydroxyadipyl-CoA <-> NADH + H+ + 3-Oxoadipyl-CoA in the cytosol. (S)-3-hydroxyacyl-CoA:NAD+ oxidoreductase (EC 1.1.1.35), encoded by (peg.2295) or (peg.2672).
- NAD + (S)-3-Hydroxydodecanoyl-CoA <-> NADH + H+ + 3-Oxododecanoyl-CoA in the cytosol. (S)-3-Hydroxydodecanoyl-CoA:NAD+ oxidoreductase (EC 1.1.1.35), encoded by (peg.2295) or (peg.2672).
- H2O [cytosol] + ATP [cytosol] + Cys-Gly [extracellular] -> ADP [cytosol] + Phosphate [cytosol] + H+ [cytosol] + Cys-Gly [cytosol]. Dipeptide transport via ABC system (cgly) (EC 3.6.3.23, 3.A.1.5.-), encoded by (peg.1736 and peg.1737) or (peg.3942 and peg.3943).
- H2O [cytosol] + ATP [cytosol] + Gly-Phe [extracellular] -> ADP [cytosol] + Phosphate [cytosol] + Gly-Phe [cytosol]. Gly-Phe ABC transporters (EC 3.A.1.5.-), encoded by (peg.1736 and peg.1737) or (peg.3942 and peg.3943).
- H+ [extracellular] + L-Malate [extracellular] <-> H+ [cytosol] + L-Malate [cytosol]. L-malate transport in via proton symport (EC 2.A.56.-.-), encoded by peg.2575 and peg.2576.
- Arsenate [cytosol] -> Arsenate [extracellular]. Arsenate transporter, encoded by (peg.698) or (peg.886).
- NAD + Tartrate <-> NADH + H+ + Oxaloglycolate in the cytosol. tartrate dehydrogenase (EC 1.1.1.93), encoded by peg.2849.
- NAD + meso-Tartrate <-> NADH + H+ + Oxaloglycolate in the cytosol. meso-Tartaric acid:NAD+ oxidoreductase (EC 1.1.1.93), encoded by peg.2849.
- 24 UDP-N-acetylglucosamine + Palmitoyllipoteichoic acid (n=24), linked, unsubstituted <-> 24 UDP + Palmitoyllipoteichoic acid (n=24), linked, N-acetyl-D-glucosamine in the cytosol. palmitoyl-lipoteichoic acid synthesis (n=24), linked, N-acetylglucosamine substituted (EC 2.7.8.-), encoded by peg.954.
- Urea [extracellular] <-> Urea [cytosol]. Urea transport via facilitate diffusion, encoded by peg.1773.
- 24 UDP-N-acetylglucosamine + Myristoyllipoteichoic acid (n=24), linked, unsubstituted <-> 24 UDP + Myristoyllipoteichoic acid (n=24), linked, N-acetyl-D-glucosamine in the cytosol. myristoyl-lipoteichoic acid synthesis (n=24), linked, N-acetylglucosamine substituted (EC 2.7.8.-), encoded by peg.954.
- ATP + CoA + H+ + fa3 -> PPi + AMP + fa3coa in the cytosol. FACOAL150(ISO) (EC 6.2.1.3), encoded by (peg.2299) or (peg.2512) or (peg.2654) or (peg.3226) or (peg.3231).
- (S)-3-Hydroxydodecanoyl-CoA <-> H2O + (2E)-Dodecenoyl-CoA in the cytosol. (S)-3-Hydroxydodecanoyl-CoA hydro-lyase (EC 4.2.1.17), encoded by (peg.1172) or (peg.1874 and peg.1875) or (peg.1969) or (peg.2288 and peg.2290) or (peg.2672) or (peg.3713) or (peg.599) or (peg.797).
- NADH + H+ + (2E)-Dodecenoyl-CoA -> NAD + Lauroyl-CoA in the cytosol. acyl-CoA dehydrogenase (dodecanoyl-CoA) (EC 1.3.99.3), encoded by (peg.2298) or (peg.3241) or (peg.635).
- H2O [cytosol] + ATP [cytosol] + Putrescine [extracellular] -> ADP [cytosol] + Phosphate [cytosol] + H+ [cytosol] + Putrescine [cytosol]. Putrescine-ABC transport (EC 3.6.3.31), encoded by peg.2319 and peg.2320 and peg.2321 and peg.2322.
- (S)-Hydroxyoctanoyl-CoA <-> H2O + (2E)-Octenoyl-CoA in the cytosol. (S)-Hydroxyoctanoyl-CoA hydro-lyase (EC 4.2.1.17), encoded by (peg.1172) or (peg.1874 and peg.1875) or (peg.1969) or (peg.2288 and peg.2290) or (peg.2672) or (peg.3713) or (peg.599) or (peg.797).
- NADH + H+ + (2E)-Octenoyl-CoA -> NAD + Octanoyl-CoA in the cytosol. acyl-CoA dehydrogenase (octanoyl-CoA) (EC 1.3.99.3), encoded by (peg.2298) or (peg.3241) or (peg.635).
- O2 + S-Dihydroorotate -> H2O2 + Orotate in the cytosol. (S)-Dihydroorotate:oxygen oxidoreductase (EC 1.3.3.1), encoded by peg.3485.
- 24 UDP-N-acetylglucosamine + Anteisoheptadecanoyllipoteichoic acid (n=24), linked, unsubstituted <-> 24 UDP + Anteisoheptadecanoyllipoteichoic acid (n=24), linked, N-acetyl-D-glucosamine in the cytosol. anteisoheptadecanoyl-lipoteichoic acid synthesis (n=24), linked, N-acetylglucosamine substituted (EC 2.7.8.-), encoded by peg.954.
- Isopentenyldiphosphate + Farnesyldiphosphate -> PPi + Geranylgeranyl diphosphate in the cytosol. trans,trans-Farnesyl-diphosphate:isopentenyl-diphosphate (EC 2.5.1.29), encoded by peg.1894.
- 2 Geranylgeranyl diphosphate -> PPi + Prephytoene diphosphate in the cytosol. Geranylgeranyl-diphosphate:geranylgeranyl-diphosphate (EC 2.5.1.32), encoded by (peg.1216 and peg.1217) or (peg.2209 and peg.2210).
- Prephytoene diphosphate -> PPi + 15-cis-Phytoene in the cytosol. prephytoene diphosphate:geranylgeranyl-diphosphate (EC 2.5.1.32), encoded by (peg.1216 and peg.1217) or (peg.2209 and peg.2210).
- Prephytoene diphosphate -> PPi + Phytoene in the cytosol. prephytoene diphosphate:geranylgeranyl-diphosphate (EC 2.5.1.32), encoded by (peg.1216 and peg.1217) or (peg.2209 and peg.2210).
- Isopentenyldiphosphate + Geranylgeranyl diphosphate -> PPi + pendp in the cytosol. GGTT (EC 2.5.1.81), encoded by peg.1894.
- Isopentenyldiphosphate + pendp -> PPi + all-trans-Hexaprenyl diphosphate in the cytosol. PPTT (EC 2.5.1.33), encoded by peg.1894.
- Isopentenyldiphosphate + all-trans-Hexaprenyl diphosphate -> PPi + all-trans-Heptaprenyl diphosphate in the cytosol. trans-hexaprenyltranstransferase (EC 2.5.1.30), encoded by peg.1894.
- Isopentenyldiphosphate + all-trans-Heptaprenyl diphosphate -> PPi + Farnesylfarnesylgeraniol in the cytosol. rxn12008 (EC 2.5.1.-), encoded by peg.1894.
- H+ + 1-4-Dihydroxy-2-naphthoate + Farnesylfarnesylgeraniol -> CO2 + PPi + 2-Demethylmenaquinol 8 in the cytosol. 1,4-dihydroxy-2-naphthoate octaprenyltransferase (EC 2.5.1.74), encoded by (peg.2757) or (peg.3903).
- NAD + (S)-3-Hydroxytetradecanoyl-CoA <-> NADH + H+ + 3-Oxotetradecanoyl-CoA in the cytosol. (S)-3-Hydroxytetradecanoyl-CoA:NAD+ oxidoreductase (EC 1.1.1.35), encoded by (peg.2295) or (peg.2672).
- H2O [cytosol] + ATP [cytosol] + ala-L-Thr-L [extracellular] -> ADP [cytosol] + Phosphate [cytosol] + H+ [cytosol] + ala-L-Thr-L [cytosol]. Dipeptide transport via ABC system (ala-thr) (EC 3.A.1.5.-), encoded by (peg.1736 and peg.1737) or (peg.3942 and peg.3943).
- AMP + H+ + Triphosphate <-> ADP + PPi in the cytosol. adenylate kinase (Inorganic triphosphate) (EC 2.7.4.3), encoded by peg.2793.
- K+ [extracellular] <-> K+ [cytosol]. Potassium uptake (EC 1.A.1.-.-), encoded by peg.311.
- H2O [cytosol] + ATP [cytosol] + ethanesulfonate [extracellular] -> ADP [cytosol] + Phosphate [cytosol] + H+ [cytosol] + ethanesulfonate [cytosol]. ethanesulfonate transport via ABC system, encoded by (peg.1181 and peg.1631) or (peg.1181 and peg.1637) or (peg.1631 and peg.1640 and peg.1641) or (peg.1637 and peg.1640 and peg.1641).
- H+ + H2CO3 <-> H2O + CO2 in the cytosol. Carbonic acid hydro-lyase (EC 4.2.1.1), encoded by (peg.3812) or (peg.549) or (peg.808).
- H2O [cytosol] + ATP [cytosol] + D-Methionine [extracellular] -> ADP [cytosol] + Phosphate [cytosol] + H+ [cytosol] + D-Methionine [cytosol]. D-Methionine-ABC transport (EC 7.4.2.j), encoded by peg.1831.
- H2O [cytosol] + ATP [cytosol] + ala-L-glu-L [extracellular] -> ADP [cytosol] + Phosphate [cytosol] + H+ [cytosol] + ala-L-glu-L [cytosol]. Dipeptide transport via ABC system (ala-glu) (EC 3.A.1.5.-), encoded by (peg.1736 and peg.1737) or (peg.3942 and peg.3943).
- H2O [cytosol] + ATP [cytosol] + Gly-Gln [extracellular] -> ADP [cytosol] + Phosphate [cytosol] + H+ [cytosol] + Gly-Gln [cytosol]. Dipeptide transport via ABC system (gly-gln) (EC 3.6.3.23, 3.A.1.5.-), encoded by (peg.1736 and peg.1737) or (peg.3942 and peg.3943).
- H2O [cytosol] + ATP [cytosol] + gly-pro-L [extracellular] -> ADP [cytosol] + Phosphate [cytosol] + H+ [cytosol] + gly-pro-L [cytosol]. Dipeptide transport via ABC system (gly-pro-L) (EC 3.A.1.5.-), encoded by (peg.1736 and peg.1737) or (peg.3942 and peg.3943).
- H2O + gly-pro-L -> Glycine + H+ + L-Proline in the cytosol. aminopeptidase, encoded by (peg.1430) or (peg.3296 and peg.3297) or (peg.3686).
- H2O [cytosol] + ATP [cytosol] + L-Methionine [extracellular] -> ADP [cytosol] + Phosphate [cytosol] + L-Methionine [cytosol] + H+ [cytosol]. L-Methionine ABC transport (EC 3.6.3.22), encoded by peg.1831.
- ITP + Cytidine <-> CMP + IDP in the cytosol. ITP:cytidine 5'-phosphotransferase (EC 2.7.1.48), encoded by peg.3831.
- H2O + Nicotinate ribonucleotide -> Phosphate + H+ + Nicotinate D-ribonucleoside in the cytosol. Nicotinate D-ribonucleotide phosphohydrolase (EC 3.1.3.5), encoded by peg.3247.
- H2O [cytosol] + ATP [cytosol] + L-Glutamate [extracellular] -> ADP [cytosol] + Phosphate [cytosol] + L-Glutamate [cytosol] + H+ [cytosol]. L-Glutamate-ABC transport (EC 3.6.3.21), encoded by peg.3383.
- H+ [extracellular] + K+ [extracellular] + Cd2+ [cytosol] <-> H+ [cytosol] + K+ [cytosol] + Cd2+ [extracellular]. cadminum transport out via antiport, encoded by (peg.1065) or (peg.1093) or (peg.915).
- 24 UDP-N-acetylglucosamine + Isotetradecanoyllipoteichoic acid (n=24), linked, unsubstituted <-> 24 UDP + Isotetradecanoyllipoteichoic acid (n=24), linked, N-acetyl-D-glucosamine in the cytosol. isotetradecanoyl-lipoteichoic acid synthesis (n=24), linked, N-acetylglucosamine substituted (EC 2.7.8.-), encoded by peg.954.
- H2O + Nicotinamide ribonucleotide -> Phosphate + H+ + N-Ribosylnicotinamide in the cytosol. Nicotinamide ribonucleotide phosphohydrolase (EC 3.1.3.5), encoded by peg.3247.
- H2O [cytosol] + ATP [cytosol] + gly-asn-L [extracellular] -> ADP [cytosol] + Phosphate [cytosol] + H+ [cytosol] + gly-asn-L [cytosol]. Dipeptide transport via ABC system (gly-asn) (EC 3.A.1.5.-), encoded by (peg.1736 and peg.1737) or (peg.3942 and peg.3943).
- H2O + PPi -> 2 Phosphate + 2 H+ in the cytosol. Pyrophosphate phosphohydrolase (EC 3.6.1.1), encoded by peg.4041.
- 24 UDP-N-acetylglucosamine + Isopentadecanoyllipoteichoic acid (n=24), linked, unsubstituted <-> 24 UDP + Isopentadecanoyllipoteichoic acid (n=24), linked, N-acetyl-D-glucosamine in the cytosol. isopentadecanoyl-lipoteichoic acid synthesis (n=24), linked, N-acetylglucosamine substituted (EC 2.7.8.-), encoded by peg.954.
- NAD + (S)-Hydroxydecanoyl-CoA <-> NADH + H+ + 3-Oxodecanoyl-CoA in the cytosol. (S)-Hydroxydecanoyl-CoA:NAD+ oxidoreductase (EC 1.1.1.35), encoded by (peg.2295) or (peg.2672).
- Phosphate [cytosol] + H+ [cytosol] -> Phosphate [extracellular] + H+ [extracellular]. PIt6 (EC 2.A.20.-.-), encoded by peg.4027.
- ATP + CoA + H+ + fa12 -> PPi + AMP + fa12coa in the cytosol. FACOAL170(anteiso) (EC 6.2.1.3), encoded by (peg.2299) or (peg.2512) or (peg.2654) or (peg.3226) or (peg.3231).
- H2O [cytosol] + ATP [cytosol] + Cd2+ [cytosol] -> ADP [cytosol] + Phosphate [cytosol] + H+ [cytosol] + Cd2+ [extracellular]. cadmium transport out via ABC system (EC 3.6.3.3, 3.6.3.46, 3.A.3.-.-), encoded by (peg.1584) or (peg.2597) or (peg.914).
- H2O [cytosol] + ATP [cytosol] + Taurine [extracellular] -> ADP [cytosol] + Phosphate [cytosol] + H+ [cytosol] + Taurine [cytosol]. Taurine-ABC transport (EC 3.6.3.36, 3.A.1.17.-), encoded by (peg.1181 and peg.1631) or (peg.1181 and peg.1637) or (peg.1631 and peg.1640 and peg.1641) or (peg.1637 and peg.1640 and peg.1641).
- UDP-N-acetylglucosamine + Phosphoenolpyruvate <-> Phosphate + H+ + UDP-N-acetylglucosamine enolpyruvate in the cytosol. Phosphoenolpyruvate:UDP-N-acetyl-D-glucosamine (EC 2.5.1.7), encoded by peg.1740.
- NADPH + H+ + UDP-N-acetylglucosamine enolpyruvate -> NADP + UDP-MurNAc in the cytosol. UDP-N-acetylmuramate:NADP+ oxidoreductase (EC 1.1.1.158, 1.3.1.98), encoded by peg.3446.
- Tartrate -> H2O + Oxaloacetate in the cytosol. (R,R)-Tartrate hydro-lyase (EC 4.2.1.81), encoded by peg.2851 and peg.2852.
- H2O [cytosol] + ATP [cytosol] + Ala-Gln [extracellular] -> ADP [cytosol] + Phosphate [cytosol] + H+ [cytosol] + Ala-Gln [cytosol]. Dipeptide transport via ABC system (ala-gln) (EC 3.6.3.23, 3.A.1.5.-), encoded by (peg.1736 and peg.1737) or (peg.3942 and peg.3943).
- ATP + 2 D-Alanine -> ADP + Phosphate + H+ + Ala-Ala in the cytosol. D-AlanineD-Alanine ligase (ADP-forming) (EC 6.3.2.4), encoded by peg.3447.
- ATP + Ala-Ala + UDP-N-acetylmuramoyl-L-alanyl-D-gamma-glutamyl-meso-2-6-diaminopimelate -> ADP + Phosphate + H+ + UDP-N-acetylmuramoyl-L-alanyl-D-glutamyl-6-carboxy-L-lysyl-D-alanyl- D-alanine in the cytosol. UDP-N-acetylmuramoyl-L-alanyl-D-glutamyl-meso-2,6- (EC 6.3.2.15), encoded by peg.3440.
- S-Dihydroorotate + Ubiquinone-8 -> Orotate + Ubiquinol-8 in the cytosol. dihydoorotic acid dehydrogenase (quinone8) (EC 1.3.3.1, 1.3.5.2), encoded by peg.3485.
- H2O [cytosol] + ATP [cytosol] + L-Isoleucine [extracellular] -> ADP [cytosol] + Phosphate [cytosol] + H+ [cytosol] + L-Isoleucine [cytosol]. L-Isoleucine-ABC transport (EC 3.6.3.22), encoded by (peg.1322 and peg.1323 and peg.1324 and peg.1325) or (peg.1384) or (peg.1486 and peg.1487 and peg.1488 and peg.1489 and peg.1490) or (peg.1579 and peg.1580 and peg.1581 and peg.1582) or (peg.1784 and peg.1785 and peg.1787) or (peg.2047) or (peg.2050) or (peg.2159 and peg.2160 and peg.2161 and peg.2163) or (peg.2302 and peg.2303 and peg.2304) or (peg.3035) or (peg.3230 and peg.3232 and peg.3233 and peg.3235) or (peg.410).
- H2O + ATP -> ADP + Phosphate + H+ in the cytosol. ATP phosphohydrolase (protein-secreting) (EC 3.6.1.3), spontaneous (no gene).
- H+ + 2-isopropyl-3-oxosuccinate -> CO2 + 4MOP in the cytosol. 2-Oxo-4-methyl-3-carboxypentanoate decarboxylation, spontaneous (no gene).
- H2O + 5-Hydroxyisourate -> CO2 + (R)-Allantoin in the cytosol. rxn04132, spontaneous (no gene).
- H2O + 5-Hydroxyisourate -> CO2 + Allantoin in the cytosol. rxn04133, spontaneous (no gene).
- H2O [cytosol] -> H2O [extracellular]. H2Ot5, spontaneous (no gene).
- CO2 [extracellular] <-> CO2 [cytosol]. CO2 transport via diffusion, spontaneous (no gene).
- O2 [extracellular] <-> O2 [cytosol]. O2 transport via diffusion, spontaneous (no gene).
- L-Glutamate5-semialdehyde -> H2O + H+ + 1-Pyrroline-5-carboxylate in the cytosol. L-glutamate 5-semialdehyde dehydratase (spontaneous), spontaneous (no gene).
- H+ + 2-Amino-3-oxo-4-phosphonooxybutyrate -> CO2 + 3-Amino-2-oxopropyl phosphate in the cytosol. rxn05116, spontaneous (no gene).
- L-2-Amino-6-oxopimelate -> H2O + H+ + tetrahydrodipicolinate in the cytosol. rxn03012 (EC 3.5.99.-), spontaneous (no gene).
- 2 H+ + Carbamate <-> CO2 + NH3 in the cytosol. carbamate hydro-lyase (EC 4.2.1.104), spontaneous (no gene).
- H+ + L-2-Amino-acetoacetate -> CO2 + Aminoacetone in the cytosol. L-2-amino-3-oxobutanoate decarboxylation (spontaneous), spontaneous (no gene).
- H+ + 5-Hydroxy-2-oxo-4-ureido-2,5-dihydro-1H-imidazole-5-carboxylate -> CO2 + (R)-Allantoin in the cytosol. rxn04457, spontaneous (no gene).
- H+ + 5-Hydroxy-2-oxo-4-ureido-2,5-dihydro-1H-imidazole-5-carboxylate -> CO2 + Allantoin in the cytosol. rxn04456 (EC 4.1.1.-), spontaneous (no gene).
- 2-Aminoadipate 6-semialdehyde -> H2O + H+ + delta1-Piperideine-6-L-carboxylate in the cytosol. 2-Aminoadipate 6-semialdehyde (EC 1.4.1.18), spontaneous (no gene).
- 2-Oxo-6-aminocaproate -> H2O + H+ + delta1-Piperideine-2-carboxylate in the cytosol. 6-Amino-2-oxohexanoate cyclation, spontaneous (no gene).
- Cl- [extracellular] <-> Cl- [cytosol]. chlorideion transport out via diffusion, encoded by UNIVERSAL.
- H2O [cytosol] + ATP [cytosol] + Mg_Mg [extracellular] -> ADP [cytosol] + Phosphate [cytosol] + H+ [cytosol] + Mg_Mg [cytosol]. magnesium transport via ABC system (EC 3.6.3.2, 7.2.2.m), encoded by UNIVERSAL.
- H2O [cytosol] + ATP [cytosol] + fe3 [extracellular] -> ADP [cytosol] + Phosphate [cytosol] + H+ [cytosol] + fe3 [cytosol]. Fe3+-ABC transport (EC 3.6.3.30, 7.2.2.e), encoded by UNIVERSAL.
- H2O + UDP-2,3-bis(3-hydroxytetradecanoyl)glucosamine -> UMP + Lipid X in the cytosol. UDP-2,3-bis(3-hydroxytetradecanoyl)glucosamine diphosphatase (EC 3.6.1.-), encoded by INITIALGAPFILLING.
- Lauroyl-KDO2-lipid IV(A) + Myristoyl-ACP -> kdo2-lipid a + ACP in the cytosol. Endotoxin Synthesis (myristoyl transferase) (EC 2.3.1.-), encoded by INITIALGAPFILLING.
- kdo2-lipid a + ADP-L-glycero-D-manno-heptose <-> ADP + heptosyl-kdo2-lipidA in the cytosol. heptosyltransferase I (LPS core synthesis) (EC 2.4.1.-), encoded by INITIALGAPFILLING.
- ADP-L-glycero-D-manno-heptose + heptosyl-kdo2-lipidA <-> ADP + heptosyl-heptosyl-kdo2-lipidA in the cytosol. heptosyltransferase II (LPS core synthesis) (EC 2.4.1.-), encoded by (peg.140) or (peg.337) or (peg.4033) or (peg.496).
- ATP + heptosyl-heptosyl-kdo2-lipidA <-> ADP + phospho-heptosyl-heptosyl-kdo2-lipidA in the cytosol. LPS heptose kinase I (LPS core synthesis) (EC 2.7.-.-), encoded by INITIALGAPFILLING.
- ADP-L-glycero-D-manno-heptose + phospho-heptosyl-heptosyl-kdo2-lipidA <-> ADP + heptosyl-phospho-heptosyl-heptosyl-kdo2-lipidA in the cytosol. heptosyltransferase III (LPS core synthesis) (EC 2.4.1.-), encoded by INITIALGAPFILLING.
- ATP + heptosyl-phospho-heptosyl-heptosyl-kdo2-lipidA <-> ADP + phospho-heptosyl-phospho-heptosyl-heptosyl-kdo2-lipidA in the cytosol. LPS heptose kinase II (LPS core synthesis), encoded by INITIALGAPFILLING.
- CMP-KDO + phospho-heptosyl-phospho-heptosyl-heptosyl-kdo2-lipidA <-> CMP + kdo-phospho-heptosyl-phospho-heptosyl-heptosyl-kdo2-lipidA in the cytosol. 3-deoxy-D-manno-octulosonic acid transferase III (LPS core biosynthesis), encoded by INITIALGAPFILLING.
- ATP + Adenosine <-> ADP + AMP in the cytosol. ATP:adenosine 5'-phosphotransferase (EC 2.7.1.74), encoded by GAPFILLING.
- Chorismate -> Pyruvate + 4-Hydroxybenzoate in the cytosol. chorismate pyruvate-lyase (4-hydroxybenzoate-forming) (EC 4.1.3.40), encoded by GAPFILLING.
- H2O + NAD + Glycolaldehyde <-> NADH + 2 H+ + Glycolate in the cytosol. glycolaldehyde:NAD+ oxidoreductase (EC 1.2.1.21), encoded by GAPFILLING.
- D-Arabinose5-phosphate <-> D-Ribulose5-phosphate in the cytosol. D-Arabinose-5-phosphate ketol-isomerase (EC 5.3.1.13), encoded by GAPFILLING.
- PPi + Nicotinate ribonucleotide <-> H+ + PRPP + Niacin in the cytosol. Nicotinate D-ribonucleotide:pyrophosphate phosphoribosyltransferase (EC 2.4.2.11), encoded by GAPFILLING.
- H2O + Acetyl-CoA + Acetoacetyl-CoA -> CoA + H+ + HMG-CoA in the cytosol. (S)-3-Hydroxy-3-methylglutaryl-CoA acetoacetyl-CoA-lyase (EC 2.3.3.10), encoded by GAPFILLING.
- O2 + 2 H+ + CoproporphyrinogenIII <-> 2 H2O + 2 CO2 + ProtoporphyrinogenIX in the cytosol. Coproporphyrinogen:oxygen oxidoreductase(decarboxylating) (EC 1.3.3.3), encoded by GAPFILLING.
- 3 O2 + 2 ProtoporphyrinogenIX <-> 6 H2O + 2 Protoporphyrin in the cytosol. Protoporphyrinogen-IX:oxygen oxidoreductase (EC 1.3.3.4), encoded by GAPFILLING.
- H2O + 3-Deoxy-D-manno-octulosonate8-phosphate -> Phosphate + H+ + KDO in the cytosol. 3-Deoxy-D-manno-octulosonate-8-phosphate 8-phosphohydrolase (EC 3.1.3.45), encoded by GAPFILLING.
- 3 H2O + 7,8-Dihydroneopterin 3'-triphosphate -> 3 Phosphate + 3 H+ + Dihydroneopterin in the cytosol. 2-Amino-4-hydroxy-6-(erythro-1,2,3-trihydroxypropyl) (EC 3.1.3.1), encoded by GAPFILLING.
- H2O + 5-Amino-6--5-phosphoribitylaminouracil -> Phosphate + H+ + 4--1-D-Ribitylamino-5-aminouracil in the cytosol. pyrimidine phosphatase (EC 3.1.3.-), encoded by GAPFILLING.
- H2O [cytosol] + ATP [cytosol] + Mn2+ [extracellular] -> ADP [cytosol] + Phosphate [cytosol] + Mn2+ [cytosol] + H+ [cytosol]. Manganese-ABC transport (EC 3.6.3.35, 3.A.1.15.-, 7.2.2.c), encoded by GAPFILLING.
- H+ [extracellular] + Thiamin [extracellular] -> H+ [cytosol] + Thiamin [cytosol]. Thiamine transport in via proton symport, encoded by GAPFILLING.
- ATP + Thiamin <-> ADP + Thiamine phosphate in the cytosol. ATP:thiamine phosphotransferase (EC 2.7.1.89), encoded by GAPFILLING.
- O2 + 2-Octaprenyl-6-methoxyphenol -> H2O + 2-Octaprenyl-6-methoxy-1,4-benzoquinone in the cytosol. 2-octaprenyl-6-methoxyphenol hydroxylase, encoded by GAPFILLING.
- H2O [cytosol] + ATP [cytosol] + Ca2+ [extracellular] -> ADP [cytosol] + Phosphate [cytosol] + Ca2+ [cytosol] + H+ [cytosol]. calcium transport via ABC system (EC 3.6.3.-), encoded by GAPFILLING.
- Maltose + Amylotriose <-> D-Glucose + Maltotetraose in the cytosol. Amylomaltase (maltotriose) (EC 2.4.1.25, 2.4.1.8, 3.2.1.20), encoded by peg.2744.
- Maltose + Maltotetraose <-> D-Glucose + Maltopentaose in the cytosol. Amylomaltase (maltotetraose) (EC 2.4.1.25, 2.4.1.8, 3.2.1.20), encoded by peg.2744.
- Maltose + Maltopentaose <-> D-Glucose + Maltohexaose in the cytosol. Amylomaltase (maltopentaose) (EC 2.4.1.25, 2.4.1.8, 3.2.1.20), encoded by peg.2744.
- Maltose + Maltohexaose <-> D-Glucose + Maltoheptaose in the cytosol. Amylomaltase (maltohexaose) (EC 2.4.1.25), encoded by peg.2744.
- H+ [cytosol] + Na+_Na [extracellular] <-> H+ [extracellular] + Na+_Na [cytosol]. Proton sodium antiport, encoded by peg.2147.
- ATP -> PPi + cAMP in the cytosol. ATP pyrophosphate-lyase (cyclizing) (EC 4.6.1.1), encoded by (peg.1086) or (peg.1732) or (peg.1964) or (peg.2721) or (peg.2722) or (peg.3257) or (peg.3264) or (peg.3640).
- ATP + Acetyl-CoA + H2CO3 <-> ADP + Phosphate + H+ + Malonyl-CoA in the cytosol. Acetyl-CoA:carbon-dioxide ligase (ADP-forming) (EC 6.4.1.2), encoded by peg.2007.
- CTP + Glucose-1-phosphate <-> PPi + CDP-glucose in the cytosol. CTP:D-glucose-1-phosphate cytidylyltransferase (EC 2.7.7.33), encoded by peg.117.
- Phosphate + H+ + Glycogen <-> Glucose-1-phosphate + glycogen(n-1) in the cytosol. cpd00155 phosphorylase, encoded by peg.2743.
- ADPglucose + glycogen(n-1) <-> ADP + Glycogen in the cytosol. glycogen synthase (ADPGlc) (EC 2.4.1.21), encoded by peg.1847.
- Zn2+ [cytosol] + H+ [extracellular] + K+ [extracellular] <-> Zn2+ [extracellular] + H+ [cytosol] + K+ [cytosol]. ZN2t4, encoded by (peg.1065) or (peg.1093) or (peg.915).
- H2O [cytosol] + ATP [cytosol] + Zn2+ [extracellular] -> ADP [cytosol] + Phosphate [cytosol] + Zn2+ [cytosol] + H+ [cytosol]. Zinc-ABC transport (EC 3.A.1.15.-, 7.2.2.s), encoded by peg.2029 and peg.2031 and peg.2032.
- H2O [cytosol] + ATP [cytosol] + Cu2+ [extracellular] -> ADP [cytosol] + Phosphate [cytosol] + Cu2+ [cytosol] + H+ [cytosol]. Copper transport via ABC system, encoded by (peg.1584) or (peg.2597) or (peg.3924) or (peg.914).
- H2O [cytosol] + ATP [cytosol] + Cu2+ [cytosol] -> ADP [cytosol] + Phosphate [cytosol] + Cu2+ [extracellular] + H+ [cytosol]. Copper export via ATPase (EC 3.6.3.-, 3.6.3.4, 3.A.3.-.-), encoded by (peg.1584) or (peg.2597) or (peg.3924) or (peg.914).